Biopterin metabolism in Homo sapiens
Subsystem of blankName (kaist-sbml/BtaSBML2964), a genome-scale metabolic model of Homo sapiens. It holds 27 reactions and 12 genes.

1. GTP 7,8-8,9-dihydrolase, EC 3.5.4.16
   GTP + H2O → 6-[(1S,2R)-1,2-dihydroxy-3-triphosphooxypropyl]-7,8-dihydropterin + formate + H+  (cytosol)
   Genes: GCH1
   Evidence: PMID 10727395

2. 2-amino-4-hydroxy-6-(erythro-1,2,3-trihydroxypropyl) dihydropteridine triphosphate lyase, EC 4.2.3.12
   6-[(1S,2R)-1,2-dihydroxy-3-triphosphooxypropyl]-7,8-dihydropterin → 6-pyruvoyltetrahydropterin + triphosphate  (cytosol)
   Genes: PTS or PTS
   Evidence: PMID 7493990

3. tetrahydrobiopterin:NADP+ oxidoreductase (6-pyruvoyltetrahydropterin-forming), EC 1.1.1.153
   6-pyruvoyltetrahydropterin + 2 H+ + 2 NADPH ⇌ 2 NADP+ + tetrahydrobiopterin  (cytosol)
   Genes: SPR

4. 5,6,7,8-tetrahydrobiopterin:NADP+ oxidoreductase, EC 1.5.1.34
   dihydrobiopterin + H+ + NADPH ⇌ NADP+ + tetrahydrobiopterin  (cytosol)
   Genes: QDPR
   Evidence: PMID 7317032

5. L-Tryptophan, Tetrahydrobiopterin:Oxygen Oxidoreductase (5-Hydroxylating), EC 1.14.16.4
   O2 + tetrahydrobiopterin + tryptophan → 5-hydroxy-L-tryptophan + dihydrobiopterin + H2O  (cytosol)
   Genes: TPH1 or TPH2

6. MAR08740
   5-methyl-THF + dihydrobiopterin → 5,10-methylene-THF + H+ + tetrahydrobiopterin  (cytosol)

7. 6-Lactoyl-5,6,7,8-tetrahydropterin:NADP+ 2'-oxidoreductase, EC 1.1.1.153, 1.1.1.220
   6-pyruvoyltetrahydropterin + H+ + NADPH → 6-lactoyl-5,6,7,8-tetrahydropterin + NADP+  (cytosol)
   Genes: AKR1B1 or SPR or AKR1B10 or MGC127133
   Evidence: PMID 1883349, 2511841

8. tetrahydrobiopterin:NADP+ oxidoreductase, EC 1.1.1.153
   6-lactoyl-5,6,7,8-tetrahydropterin + H+ + NADPH → NADP+ + tetrahydrobiopterin  (cytosol)
   Genes: SPR
   Evidence: PMID 1883349

9. 7,8-dihydroneopterin-3'-triphosphate phosphohydrolase (alkaline optimum), EC 3.1.3.1
   6-[(1S,2R)-1,2-dihydroxy-3-triphosphooxypropyl]-7,8-dihydropterin + 3 H2O → dihydroneopterin + 2 H+ + 3 Pi  (cytosol)
   Genes: ALPL or ALPI
   Evidence: PMID 1730777

10. 2-amino-4-hydroxy-6-(erythro-1,2,3-trihydroxypropyl) dihydropteridine triphosphate hydrolase, EC 3.5.4.16
   2,5-diamino-6-(5-triphosphoryl-3,4-trihydroxy-2-oxopentyl)-amino-4-oxopyrimidine ⇌ 6-[(1S,2R)-1,2-dihydroxy-3-triphosphooxypropyl]-7,8-dihydropterin + H2O  (cytosol)
   Genes: GCH1
   Evidence: PMID 10727395

11. formamidopyrimidine nucleoside triphosphate amidohydrolase, EC 3.5.4.16
   2,5-diaminopyrimidine nucleoside triphosphate + formate + H+ ⇌ formamidopyrimidine nucleoside triphosphate + H2O  (cytosol)
   Genes: GCH1
   Evidence: PMID 10727395

12. GTP 7,8-8,9-dihydrolase, EC 3.5.4.16
   GTP + H2O → 6-[(1S,2R)-1,2-dihydroxy-3-triphosphooxypropyl]-7,8-dihydropterin + formate + H+  (nucleus)
   Genes: GCH1
   Evidence: PMID 10727395

13. 2-amino-4-hydroxy-6-(erythro-1,2,3-trihydroxypropyl) dihydropteridine triphosphate hydrolase, EC 3.5.4.16
   2,5-diamino-6-(5-triphosphoryl-3,4-trihydroxy-2-oxopentyl)-amino-4-oxopyrimidine ⇌ 6-[(1S,2R)-1,2-dihydroxy-3-triphosphooxypropyl]-7,8-dihydropterin + H2O  (nucleus)
   Genes: GCH1
   Evidence: PMID 10727395

14. 2-amino-4-hydroxy-6-(erythro-1,2,3-trihydroxypropyl) dihydropteridine triphosphate lyase, EC 4.2.3.12
   6-[(1S,2R)-1,2-dihydroxy-3-triphosphooxypropyl]-7,8-dihydropterin → 6-pyruvoyltetrahydropterin + triphosphate  (nucleus)
   Genes: PTS or PTS

15. tetrahydrobiopterin:NADP+ oxidoreductase (6-pyruvoyltetrahydropterin-forming), EC 1.1.1.153
   6-pyruvoyltetrahydropterin + 2 H+ + 2 NADPH → 2 NADP+ + tetrahydrobiopterin  (nucleus)
   Genes: SPR

16. formamidopyrimidine nucleoside triphosphate amidohydrolase, EC 3.5.4.16
   2,5-diaminopyrimidine nucleoside triphosphate + formate + H+ ⇌ formamidopyrimidine nucleoside triphosphate + H2O  (nucleus)
   Genes: GCH1
   Evidence: PMID 10727395

17. GTP 8,9-hydrolase, EC 3.5.4.16
   GTP + H2O → formamidopyrimidine nucleoside triphosphate  (cytosol)
   Genes: GCH1
   Evidence: PMID 10727395

18. GTP 8,9-hydrolase, EC 3.5.4.16
   GTP + H2O → formamidopyrimidine nucleoside triphosphate  (nucleus)
   Genes: GCH1
   Evidence: PMID 10727395

19. MAR04539, EC 4.2.1.96
   4alpha-hydroxytetrahydrobiopterin ⇌ H2O + O2-4a-cyclic-tetrahydrobiopterin  (cytosol)
   Genes: PCBD1
   Evidence: PMID 10727395, 8921004, 10727395, 10727395, 10727395

20. MAR04541, EC 4.2.1.96
   O2-4a-cyclic-tetrahydrobiopterin ⇌ quinonoid dihydrobiopterin  (cytosol)
   Genes: PCBD1

21. 4a-hydroxytetrahydrobiopterin hydro-lyase, EC 4.2.1.96
   4alpha-hydroxytetrahydrobiopterin ⇌ H2O + quinonoid dihydrobiopterin  (cytosol)
   Genes: PCBD1
   Evidence: PMID 1988938, 1355046, 10727395

22. MAR04540, EC 4.2.1.96
   4alpha-hydroxytetrahydrobiopterin ⇌ H2O + O2-4a-cyclic-tetrahydrobiopterin  (nucleus)
   Genes: PCBD1
   Evidence: PMID 10727395, 8921004, 10727395, 10727395, 10727395

23. MAR04542, EC 4.2.1.96
   O2-4a-cyclic-tetrahydrobiopterin ⇌ quinonoid dihydrobiopterin  (nucleus)
   Genes: PCBD1
   Evidence: PMID 8921004

24. 4a-hydroxytetrahydrobiopterin hydro-lyase, EC 4.2.1.96
   4alpha-hydroxytetrahydrobiopterin ⇌ H2O + quinonoid dihydrobiopterin  (nucleus)
   Genes: PCBD1
   Evidence: PMID 1988938, 1355046, 10727395

25. 2,5-diaminopyrimidine nucleoside triphosphate mutase, EC 3.5.4.16
   2,5-diamino-6-(5-triphosphoryl-3,4-trihydroxy-2-oxopentyl)-amino-4-oxopyrimidine ⇌ 2,5-diaminopyrimidine nucleoside triphosphate  (cytosol)
   Genes: GCH1
   Evidence: PMID 10727395

26. 2,5-diaminopyrimidine nucleoside triphosphate mutase, EC 3.5.4.16
   2,5-diamino-6-(5-triphosphoryl-3,4-trihydroxy-2-oxopentyl)-amino-4-oxopyrimidine ⇌ 2,5-diaminopyrimidine nucleoside triphosphate  (nucleus)
   Genes: GCH1
   Evidence: PMID 10727395

27. 4a-hydroxytetrahydrobiopterin hydro-lyase, EC 4.2.1.96
   4alpha-hydroxytetrahydrobiopterin → dihydrobiopterin + H2O  (cytosol)
   Genes: PCBD1